Cardiolipin Biosynthesis CL(18:2(9Z,12Z)/18:3(9Z,12Z,15Z)/18:3(9Z,12Z,15Z)/22:0) (SMP0081970, PW082986)

Organism: Arabidopsis thaliana
Category: Metabolite Pathway / Metabolic

Reactions and transport
1. NADH + Dihydroxyacetone phosphate + Hydrogen Ion => NAD + Glycerol 3-phosphate; enzyme: Glycerol-3-phosphate dehydrogenase [NAD(+)], chloroplastic (DHAPRD)
2. Linoleoyl-CoA + Glycerol 3-phosphate => Coenzyme A + LPA(18:2(9Z,12Z)/0:0); enzyme: glycerol-3-phosphate acyltransferase 1 (GPAT1)
3. alpha-Linolenoyl-CoA + LPA(18:2(9Z,12Z)/0:0) => PA(18:2(9Z,12Z)/18:3(9Z,12Z,15Z)) + Coenzyme A; enzyme: 1-acyl-sn-glycerol-3-phosphate acyltransferase 3 (LPAT3)
4. Transport: PA(18:2(9Z,12Z)/18:3(9Z,12Z,15Z)) [Mitochondrial Outer Membrane] => PA(18:2(9Z,12Z)/18:3(9Z,12Z,15Z)) [Mitochondrial Inner Membrane]
5. PA(18:2(9Z,12Z)/18:3(9Z,12Z,15Z)) + Cytidine triphosphate => CDP-DG(18:2(9Z,12Z)/18:3(9Z,12Z,15Z)) + Pyrophosphate; enzyme: Phosphatidate cytidylyltransferase 1 (CDS1); EC 2.7.7.41
6. CDP-DG(18:2(9Z,12Z)/18:3(9Z,12Z,15Z)) + Glycerol 3-phosphate => Cytidine monophosphate + PGP(18:2(9Z,12Z)/18:3(9Z,12Z,15Z)); enzyme: CDP-diacylglycerol--glycerol-3-phosphate 3-phosphatidyltransferase 1, chloroplastic (PGP1); EC 2.7.8.5
7. Water + PGP(18:2(9Z,12Z)/18:3(9Z,12Z,15Z)) => PG(18:2(9Z,12Z)/18:3(9Z,12Z,15Z)) + Phosphate; enzyme: Putative dual specificity protein phosphatase DSP8 (AT2G35680)
8. CDP-DG(18:3(9Z,12Z,15Z)/22:0) + PG(18:2(9Z,12Z)/18:3(9Z,12Z,15Z)) => Cytidine monophosphate + CL(18:2(9Z,12Z)/18:3(9Z,12Z,15Z)/18:3(9Z,12Z,15Z)/22:0); enzyme: Cardiolipin synthase (CMP-forming), mitochondrial (CLS)

Linked pathways
Glycolysis via Dihydroxyacetone phosphate

Proteins
Cardiolipin synthase (CMP-forming), mitochondrial (CLS, Q93YW7); Phosphatidate cytidylyltransferase 1 (CDS1, O04928); 1-acyl-sn-glycerol-3-phosphate acyltransferase 3 (LPAT3, Q9SYC8); Putative dual specificity protein phosphatase DSP8 (AT2G35680, Q9ZQP1); glycerol-3-phosphate acyltransferase 1 (GPAT1, Q9SHJ5); CDP-diacylglycerol--glycerol-3-phosphate 3-phosphatidyltransferase 1, chloroplastic (PGP1, O80952); Glycerol-3-phosphate dehydrogenase [NAD(+)] 1, chloroplastic (DHAPRD, Q9SCX9)

Metabolites
CDP-DG(18:2(9Z,12Z)/18:3(9Z,12Z,15Z)); CDP-DG(18:3(9Z,12Z,15Z)/22:0); CL(18:2(9Z,12Z)/18:3(9Z,12Z,15Z)/18:3(9Z,12Z,15Z)/22:0); Coenzyme A; Cytidine monophosphate; Cytidine triphosphate; Dihydroxyacetone phosphate; Glycerol 3-phosphate; Hydrogen Ion; LPA(18:2(9Z,12Z)/0:0); Linoleoyl-CoA; NAD; NADH; PA(18:2(9Z,12Z)/18:3(9Z,12Z,15Z)); PG(18:2(9Z,12Z)/18:3(9Z,12Z,15Z)); PGP(18:2(9Z,12Z)/18:3(9Z,12Z,15Z)); Phosphate; Pyrophosphate; Water; alpha-Linolenoyl-CoA

Description
Cardiolipin (CL) is an important component of the inner mitochondrial membrane, and it is essential for the optimal function of numerous enzymes that are involved in mitochondrial energy metabolism (Wikipedia). Cardiolipin biosynthesis occurs mainly in the mitochondria. All membrane-localized enzymes are coloured dark green in the image. First, dihydroxyacetone phosphate (or glycerone phosphate) from glycolysis is used by the chloroplastic enzyme glycerol-3-phosphate dehydrogenase [NAD(+)] to synthesize sn-glycerol 3-phosphate. Second, the mitochondrial enzyme glycerol-3-phosphate acyltransferase esterifies an acyl-group to the sn-1 position of sn-glycerol 3-phosphate to form 1-acyl-sn-glycerol 3-phosphate (lysophosphatidic acid or LPA). Third, the enzyme 1-acyl-sn-glycerol-3-phosphate acyltransferase converts LPA into phosphatidic acid (PA or 1,2-diacyl-sn-glycerol 3-phosphate) by esterifying an acyl-group to the sn-2 position of the glycerol backbone. PA is then transferred to the inner mitochondrial membrane to continue cardiolipin synthesis. Fourth, magnesium-dependent phosphatidate cytidylyltransferase catalyzes the conversion of PA into CDP-diacylglycerol. Fifth, CDP-diacylglycerol--glycerol-3-phosphate 3-phosphatidyltransferase synthesizes phosphatidylglycerophosphate (PGP). Sixth, phosphatidylglycerophosphatase and protein-tyrosine phosphatase dephosphorylates PGP to form phosphatidylglycerol (PG). Last, cardiolipin synthase catalyzes the synthesis of cardiolipin by transferring a phosphatidyl group from a second CDP-diacylglycerol to PG. It requires a divalent metal cation cofactor.

References
PMID 22409430, PMID 22303259, PMID 9628582, PMID 27862469, PMID 14593172, PMID 12897259, PMID 11130712, PMID 14993207, PMID 9085581, PMID 12068104, PMID 10617197